Cardiolipin Biosynthesis CL(18:0/18:0/16:1(9Z)/16:1(9Z)) (SMP0093481, PW094502)

Organism: Rattus norvegicus
Category: Metabolic

Reactions and transport:
1. NADH + Dihydroxyacetone phosphate + Hydrogen Ion => NAD + Glycerol 3-phosphate; catalyst: Glycerol-3-phosphate dehydrogenase [NAD(+)], cytoplasmic (Gpd1l)
2. Stearoyl-CoA + Glycerol 3-phosphate => Coenzyme A + LPA(18:0/0:0); catalyst: Glycerol-3-phosphate acyltransferase 2, mitochondrial (Gpat2)
3. Stearoyl-CoA + LPA(18:0/0:0) => Coenzyme A + PA(18:0/18:0); catalyst: 1-acylglycerol-3-phosphate O-acyltransferase 1
4. Transport: PA(18:0/18:0) [Mitochondrial Outer Membrane] => PA(18:0/18:0) [Mitochondrial Inner Membrane]
5. Cytidine triphosphate + PA(18:0/18:0) => Pyrophosphate + CDP-DG(18:0/18:0); catalyst: Phosphatidate cytidylyltransferase (Cds2); EC 2.7.7.41
6. CDP-DG(18:0/18:0) + Glycerol 3-phosphate => Cytidine monophosphate + PGP(18:0/18:0); catalyst: CDP-diacylglycerol--glycerol-3-phosphate 3-phosphatidyltransferase (Pgs1); EC 2.7.8.5
7. Water + PGP(18:0/18:0) => PG(18:0/18:0) + Phosphate; catalyst: Phosphatidylglycerophosphatase and protein-tyrosine phosphatase 1 (Ptpmt1)
8. PG(18:0/18:0) + CDP-DG(16:1(9Z)/16:1(9Z)) => Cytidine monophosphate + CL(18:0/18:0/16:1(9Z)/16:1(9Z)); catalyst: Cardiolipin synthase (CMP-forming) (Crls1)

Linked pathways:
Glycolysis via Dihydroxyacetone phosphate

Proteins:
Phosphatidate cytidylyltransferase (Cds2, G3V8W2); Phosphatidylglycerophosphatase and protein-tyrosine phosphatase 1 (Ptpmt1, G3V7B6); CDP-diacylglycerol--glycerol-3-phosphate 3-phosphatidyltransferase (Pgs1, D4A5W8); Cardiolipin synthase (CMP-forming) (Crls1, Q5U2V5); Glycerol-3-phosphate dehydrogenase [NAD(+)] (Gpd1l, D3ZAP9); Glycerol-3-phosphate acyltransferase 2, mitochondrial (Gpat2, D3ZI76); 1-acylglycerol-3-phosphate O-acyltransferase 1

Metabolites:
CDP-DG(16:1(9Z)/16:1(9Z)); CDP-DG(18:0/18:0); CL(18:0/18:0/16:1(9Z)/16:1(9Z)); Coenzyme A; Cytidine monophosphate; Cytidine triphosphate; Dihydroxyacetone phosphate; Glycerol 3-phosphate; Hydrogen Ion; LPA(18:0/0:0); NAD; NADH; PA(18:0/18:0); PG(18:0/18:0); PGP(18:0/18:0); Phosphate; Pyrophosphate; Stearoyl-CoA; Water

Summary:
Cardiolipin (CL) is an important component of the inner mitochondrial membrane where it constitutes about 20% of the total lipid composition. It is essential for the optimal function of numerous enzymes that are involved in mitochondrial energy metabolism (Wikipedia). Cardiolipin biosynthesis occurs mainly in the mitochondria, but there also exists an alternative synthesis route for CDP-diacylglycerol that takes place in the endoplasmic reticulum. This second route may supplement this pathway. All membrane-localized enzymes are coloured dark green in the image. First, dihydroxyacetone phosphate (or glycerone phosphate) from glycolysis is used by the cytosolic enzyme glycerol-3-phosphate dehydrogenase [NAD(+)] to synthesize sn-glycerol 3-phosphate. Second, the mitochondrial outer membrane enzyme glycerol-3-phosphate acyltransferase esterifies an acyl-group to the sn-1 position of sn-glycerol 3-phosphate to form 1-acyl-sn-glycerol 3-phosphate (lysophosphatidic acid or LPA). Third, the enzyme 1-acyl-sn-glycerol-3-phosphate acyltransferase converts LPA into phosphatidic acid (PA or 1,2-diacyl-sn-glycerol 3-phosphate) by esterifying an acyl-group to the sn-2 position of the glycerol backbone. PA is then transferred to the inner mitochondrial membrane to continue cardiolipin synthesis. Fourth, magnesium-dependent phosphatidate cytidylyltransferase catalyzes the conversion of PA into CDP-diacylglycerol. Fifth, CDP-diacylglycerol--glycerol-3-phosphate 3-phosphatidyltransferase synthesizes phosphatidylglycerophosphate (PGP). Sixth, phosphatidylglycerophosphatase and protein-tyrosine phosphatase dephosphorylates PGP to form phosphatidylglycerol (PG). Last, cardiolipin synthase catalyzes the synthesis of cardiolipin by transferring a phosphatidyl group from a second CDP-diacylglycerol to PG. It requires a divalent metal cation cofactor.